A KEGG organism pathway
Organism: Proteus mirabilis CYPV1 (Prokaryotes > Bacteria > Enterobacteria > Proteus)
Projected from a reference pathway through KEGG orthologs, so not all of it need apply to this organism.
Only part of this genome's gene assignments is listed here.

[Reaction sequence 1]
(1) Acetyl-[acyl-carrier protein] + Malonyl-[acyl-carrier protein] => Acetoacetyl-[acp]. Acetyl-[acyl-carrier protein] + Malonyl-[acyl-carrier protein] <=> Acetoacetyl-[acp] + CO2 + Acyl-carrier protein (R04355, EC 2.3.1.179, 2.3.1.41). Catalysed by 3-oxoacyl-[acyl-carrier-protein] synthase I: AOB99_10990; 3-oxoacyl-[acyl-carrier-protein] synthase II: AOB99_06745.
(2) Acetoacetyl-[acp] => (3R)-3-Hydroxybutanoyl-[acyl-carrier protein]. (3R)-3-Hydroxybutanoyl-[acyl-carrier protein] + NADP+ <=> Acetoacetyl-[acp] + NADPH + H+ (R04533, EC 1.1.1.100). Catalysed by 3-oxoacyl-[acyl-carrier protein] reductase: AOB99_00360, fabG (AOB99_06735), AOB99_15795.
(3) (3R)-3-Hydroxybutanoyl-[acyl-carrier protein] => But-2-enoyl-[acyl-carrier protein]. (3R)-3-Hydroxybutanoyl-[acyl-carrier protein] <=> But-2-enoyl-[acyl-carrier protein] + H2O (R04428, EC 4.2.1.59). Catalysed by 3-hydroxyacyl-[acyl-carrier protein] dehydratase / trans-2-decenoyl-[acyl-carrier protein] isomerase: AOB99_06345; 3-hydroxyacyl-[acyl-carrier-protein] dehydratase: AOB99_13310.
(4) But-2-enoyl-[acyl-carrier protein] => Butyryl-[acp]. Butyryl-[acp] + NAD+ <=> But-2-enoyl-[acyl-carrier protein] + NADH + H+ (R04429, EC 1.3.1.9). Catalysed by enoyl-[acyl-carrier protein] reductase I: AOB99_08845. Alternatively: Butyryl-[acp] + NADP+ <=> But-2-enoyl-[acyl-carrier protein] + NADPH + H+ (R04430, EC 1.3.1.10). Catalysed by enoyl-[acyl-carrier protein] reductase I: AOB99_08845.
(5) Butyryl-[acp] + Malonyl-[acyl-carrier protein] => 3-Oxohexanoyl-[acp]. Butyryl-[acp] + Malonyl-[acyl-carrier protein] <=> 3-Oxohexanoyl-[acp] + CO2 + Acyl-carrier protein (R04952, EC 2.3.1.179, 2.3.1.41). Catalysed by 3-oxoacyl-[acyl-carrier-protein] synthase I: AOB99_10990; 3-oxoacyl-[acyl-carrier-protein] synthase II: AOB99_06745.
(6) 3-Oxohexanoyl-[acp] => (3R)-3-Hydroxyhexanoyl-[acyl-carrier protein]. (3R)-3-Hydroxyhexanoyl-[acyl-carrier protein] + NADP+ <=> 3-Oxohexanoyl-[acp] + NADPH + H+ (R04953, EC 1.1.1.100). Catalysed by 3-oxoacyl-[acyl-carrier protein] reductase: AOB99_00360, fabG, AOB99_15795.
(7) (3R)-3-Hydroxyhexanoyl-[acyl-carrier protein] => trans-Hex-2-enoyl-[acp]. (3R)-3-Hydroxyhexanoyl-[acyl-carrier protein] <=> trans-Hex-2-enoyl-[acp] + H2O (R04954, EC 4.2.1.59). Catalysed by 3-hydroxyacyl-[acyl-carrier protein] dehydratase / trans-2-decenoyl-[acyl-carrier protein] isomerase: AOB99_06345; 3-hydroxyacyl-[acyl-carrier-protein] dehydratase: AOB99_13310.
(8) trans-Hex-2-enoyl-[acp] => Hexanoyl-[acp]. Hexanoyl-[acp] + NAD+ <=> trans-Hex-2-enoyl-[acp] + NADH + H+ (R04955, EC 1.3.1.9). Catalysed by enoyl-[acyl-carrier protein] reductase I: AOB99_08845. Alternatively: Hexanoyl-[acp] + NADP+ <=> trans-Hex-2-enoyl-[acp] + NADPH + H+ (R04956, EC 1.3.1.10). Catalysed by enoyl-[acyl-carrier protein] reductase I: AOB99_08845.
(9) Hexanoyl-[acp] + Malonyl-[acyl-carrier protein] => 3-Oxooctanoyl-[acp]. Hexanoyl-[acp] + Malonyl-[acyl-carrier protein] <=> 3-Oxooctanoyl-[acp] + CO2 + Acyl-carrier protein (R04957, EC 2.3.1.179, 2.3.1.41). Catalysed by 3-oxoacyl-[acyl-carrier-protein] synthase I: AOB99_10990; 3-oxoacyl-[acyl-carrier-protein] synthase II: AOB99_06745.
(10) 3-Oxooctanoyl-[acp] => (3R)-3-Hydroxyoctanoyl-[acyl-carrier protein]. (3R)-3-Hydroxyoctanoyl-[acyl-carrier protein] + NADP+ <=> 3-Oxooctanoyl-[acp] + NADPH + H+ (R04536, EC 1.1.1.100). Catalysed by 3-oxoacyl-[acyl-carrier protein] reductase: AOB99_00360, fabG, AOB99_15795.
(11) (3R)-3-Hydroxyoctanoyl-[acyl-carrier protein] => trans-Oct-2-enoyl-[acp]. (3R)-3-Hydroxyoctanoyl-[acyl-carrier protein] <=> trans-Oct-2-enoyl-[acp] + H2O (R04537, EC 4.2.1.59). Catalysed by 3-hydroxyacyl-[acyl-carrier protein] dehydratase / trans-2-decenoyl-[acyl-carrier protein] isomerase: AOB99_06345; 3-hydroxyacyl-[acyl-carrier-protein] dehydratase: AOB99_13310.
(12) trans-Oct-2-enoyl-[acp] => Octanoyl-[acp]. Octanoyl-[acp] + NAD+ <=> trans-Oct-2-enoyl-[acp] + NADH + H+ (R04958, EC 1.3.1.9). Catalysed by enoyl-[acyl-carrier protein] reductase I: AOB99_08845. Alternatively: Octanoyl-[acp] + NADP+ <=> trans-Oct-2-enoyl-[acp] + NADPH + H+ (R04959, EC 1.3.1.10). Catalysed by enoyl-[acyl-carrier protein] reductase I: AOB99_08845.
(13) Octanoyl-[acp] + Malonyl-[acyl-carrier protein] => 3-Oxodecanoyl-[acp]. Octanoyl-[acp] + Malonyl-[acyl-carrier protein] <=> 3-Oxodecanoyl-[acp] + CO2 + Acyl-carrier protein (R04960, EC 2.3.1.179, 2.3.1.41). Catalysed by 3-oxoacyl-[acyl-carrier-protein] synthase I: AOB99_10990; 3-oxoacyl-[acyl-carrier-protein] synthase II: AOB99_06745.
(14) 3-Oxodecanoyl-[acp] => (3R)-3-Hydroxydecanoyl-[acyl-carrier protein]. (3R)-3-Hydroxydecanoyl-[acyl-carrier protein] + NADP+ <=> 3-Oxodecanoyl-[acp] + NADPH (R04534, EC 1.1.1.100). Catalysed by 3-oxoacyl-[acyl-carrier protein] reductase: AOB99_00360, fabG, AOB99_15795.
(15) (3R)-3-Hydroxydecanoyl-[acyl-carrier protein] => trans-Dec-2-enoyl-[acp]. (3R)-3-Hydroxydecanoyl-[acyl-carrier protein] <=> trans-Dec-2-enoyl-[acp] + H2O (R04535, EC 4.2.1.59). Catalysed by 3-hydroxyacyl-[acyl-carrier protein] dehydratase / trans-2-decenoyl-[acyl-carrier protein] isomerase: AOB99_06345; 3-hydroxyacyl-[acyl-carrier-protein] dehydratase: AOB99_13310.
(16) trans-Dec-2-enoyl-[acp] => Decanoyl-[acp]. Decanoyl-[acp] + NAD+ <=> trans-Dec-2-enoyl-[acp] + NADH + H+ (R04961, EC 1.3.1.9). Catalysed by enoyl-[acyl-carrier protein] reductase I: AOB99_08845. Alternatively: Decanoyl-[acp] + NADP+ <=> trans-Dec-2-enoyl-[acp] + NADPH + H+ (R04962, EC 1.3.1.10). Catalysed by enoyl-[acyl-carrier protein] reductase I: AOB99_08845.
(17) Decanoyl-[acp] + Malonyl-[acyl-carrier protein] => 3-Oxododecanoyl-[acp]. Decanoyl-[acp] + Malonyl-[acyl-carrier protein] <=> 3-Oxododecanoyl-[acp] + CO2 + Acyl-carrier protein (R04963, EC 2.3.1.179, 2.3.1.41). Catalysed by 3-oxoacyl-[acyl-carrier-protein] synthase I: AOB99_10990; 3-oxoacyl-[acyl-carrier-protein] synthase II: AOB99_06745.
(18) 3-Oxododecanoyl-[acp] => (3R)-3-Hydroxydodecanoyl-[acyl-carrier protein]. (3R)-3-Hydroxydodecanoyl-[acyl-carrier protein] + NADP+ <=> 3-Oxododecanoyl-[acp] + NADPH + H+ (R04964, EC 1.1.1.100). Catalysed by 3-oxoacyl-[acyl-carrier protein] reductase: AOB99_00360, fabG, AOB99_15795.
(19) (3R)-3-Hydroxydodecanoyl-[acyl-carrier protein] => trans-Dodec-2-enoyl-[acp]. (3R)-3-Hydroxydodecanoyl-[acyl-carrier protein] <=> trans-Dodec-2-enoyl-[acp] + H2O (R04965, EC 4.2.1.59). Catalysed by 3-hydroxyacyl-[acyl-carrier protein] dehydratase / trans-2-decenoyl-[acyl-carrier protein] isomerase: AOB99_06345; 3-hydroxyacyl-[acyl-carrier-protein] dehydratase: AOB99_13310.
(20) trans-Dodec-2-enoyl-[acp] => Dodecanoyl-[acyl-carrier protein]. Dodecanoyl-[acyl-carrier protein] + NAD+ <=> trans-Dodec-2-enoyl-[acp] + NADH + H+ (R04724, EC 1.3.1.9). Catalysed by enoyl-[acyl-carrier protein] reductase I: AOB99_08845. Alternatively: Dodecanoyl-[acyl-carrier protein] + NADP+ <=> trans-Dodec-2-enoyl-[acp] + NADPH + H+ (R04725, EC 1.3.1.10). Catalysed by enoyl-[acyl-carrier protein] reductase I: AOB99_08845.
(21) Dodecanoyl-[acyl-carrier protein] + Malonyl-[acyl-carrier protein] => 3-Oxotetradecanoyl-[acp]. Dodecanoyl-[acyl-carrier protein] + Malonyl-[acyl-carrier protein] <=> 3-Oxotetradecanoyl-[acp] + CO2 + Acyl-carrier protein (R04726, EC 2.3.1.179, 2.3.1.41). Catalysed by 3-oxoacyl-[acyl-carrier-protein] synthase I: AOB99_10990; 3-oxoacyl-[acyl-carrier-protein] synthase II: AOB99_06745.
(22) 3-Oxotetradecanoyl-[acp] => (3R)-3-Hydroxytetradecanoyl-[acyl-carrier protein]. (3R)-3-Hydroxytetradecanoyl-[acyl-carrier protein] + NADP+ <=> 3-Oxotetradecanoyl-[acp] + NADPH + H+ (R04566, EC 1.1.1.100). Catalysed by 3-oxoacyl-[acyl-carrier protein] reductase: AOB99_00360, fabG, AOB99_15795.
(23) (3R)-3-Hydroxytetradecanoyl-[acyl-carrier protein] => trans-Tetradec-2-enoyl-[acp]. (3R)-3-Hydroxytetradecanoyl-[acyl-carrier protein] <=> trans-Tetradec-2-enoyl-[acp] + H2O (R04568, EC 4.2.1.59). Catalysed by 3-hydroxyacyl-[acyl-carrier protein] dehydratase / trans-2-decenoyl-[acyl-carrier protein] isomerase: AOB99_06345; 3-hydroxyacyl-[acyl-carrier-protein] dehydratase: AOB99_13310.
(24) trans-Tetradec-2-enoyl-[acp] => Tetradecanoyl-[acp]. Tetradecanoyl-[acp] + NAD+ <=> trans-Tetradec-2-enoyl-[acp] + NADH + H+ (R04966, EC 1.3.1.9). Catalysed by enoyl-[acyl-carrier protein] reductase I: AOB99_08845. Alternatively: Tetradecanoyl-[acp] + NADP+ <=> trans-Tetradec-2-enoyl-[acp] + NADPH + H+ (R04967, EC 1.3.1.10). Catalysed by enoyl-[acyl-carrier protein] reductase I: AOB99_08845.
(25) Tetradecanoyl-[acp] + Malonyl-[acyl-carrier protein] => 3-Oxohexadecanoyl-[acp]. Tetradecanoyl-[acp] + Malonyl-[acyl-carrier protein] <=> 3-Oxohexadecanoyl-[acp] + CO2 + Acyl-carrier protein (R04968, EC 2.3.1.179, 2.3.1.41). Catalysed by 3-oxoacyl-[acyl-carrier-protein] synthase I: AOB99_10990; 3-oxoacyl-[acyl-carrier-protein] synthase II: AOB99_06745.
(26) 3-Oxohexadecanoyl-[acp] => (3R)-3-Hydroxypalmitoyl-[acyl-carrier protein]. (3R)-3-Hydroxypalmitoyl-[acyl-carrier protein] + NADP+ <=> 3-Oxohexadecanoyl-[acp] + NADPH + H+ (R04543, EC 1.1.1.100). Catalysed by 3-oxoacyl-[acyl-carrier protein] reductase: AOB99_00360, fabG, AOB99_15795.
(27) (3R)-3-Hydroxypalmitoyl-[acyl-carrier protein] => trans-Hexadec-2-enoyl-[acp]. (3R)-3-Hydroxypalmitoyl-[acyl-carrier protein] <=> trans-Hexadec-2-enoyl-[acp] + H2O (R04544, EC 4.2.1.59). Catalysed by 3-hydroxyacyl-[acyl-carrier protein] dehydratase / trans-2-decenoyl-[acyl-carrier protein] isomerase: AOB99_06345; 3-hydroxyacyl-[acyl-carrier-protein] dehydratase: AOB99_13310.
(28) trans-Hexadec-2-enoyl-[acp] => Hexadecanoyl-[acp]. Hexadecanoyl-[acp] + NAD+ <=> trans-Hexadec-2-enoyl-[acp] + NADH + H+ (R04969, EC 1.3.1.9). Catalysed by enoyl-[acyl-carrier protein] reductase I: AOB99_08845. Alternatively: Hexadecanoyl-[acp] + NADP+ <=> trans-Hexadec-2-enoyl-[acp] + NADPH + H+ (R04970, EC 1.3.1.10). Catalysed by enoyl-[acyl-carrier protein] reductase I: AOB99_08845.

[Reaction sequence 2 (genes listed for only part of it)]
(1) Palmitoyl-CoA => trans-Hexadec-2-enoyl-CoA. Palmitoyl-CoA + FAD <=> trans-Hexadec-2-enoyl-CoA + FADH2 (R01279, EC 1.3.99.-). Catalysed by acyl-CoA dehydrogenase: fadE (AOB99_04465).
(2) trans-Hexadec-2-enoyl-CoA <=> (S)-3-Hydroxyhexadecanoyl-CoA. (S)-3-Hydroxyhexadecanoyl-CoA <=> trans-Hexadec-2-enoyl-CoA + H2O (R04738, EC 4.2.1.17). Catalysed by 3-hydroxyacyl-CoA dehydrogenase / enoyl-CoA hydratase / 3-hydroxybutyryl-CoA epimerase: fadJ (AOB99_11050); 3-hydroxyacyl-CoA dehydrogenase / enoyl-CoA hydratase / 3-hydroxybutyryl-CoA epimerase / enoyl-CoA isomerase: fadB (AOB99_02000).
(3) (S)-3-Hydroxyhexadecanoyl-CoA <=> 3-Oxopalmitoyl-CoA. (S)-3-Hydroxyhexadecanoyl-CoA + NAD+ <=> 3-Oxopalmitoyl-CoA + NADH + H+ (R04737, EC 1.1.1.35). Catalysed by 3-hydroxyacyl-CoA dehydrogenase / enoyl-CoA hydratase / 3-hydroxybutyryl-CoA epimerase: fadJ; 3-hydroxyacyl-CoA dehydrogenase / enoyl-CoA hydratase / 3-hydroxybutyryl-CoA epimerase / enoyl-CoA isomerase: fadB.
(4) 3-Oxopalmitoyl-CoA <=> Tetradecanoyl-CoA + Acetyl-CoA. Tetradecanoyl-CoA + Acetyl-CoA <=> CoA + 3-Oxopalmitoyl-CoA (R03991, EC 2.3.1.16). Catalysed by acetyl-CoA acyltransferase: fadA (AOB99_01995), AOB99_11055.
(5) Tetradecanoyl-CoA => trans-Tetradec-2-enoyl-CoA. Tetradecanoyl-CoA + FAD <=> trans-Tetradec-2-enoyl-CoA + FADH2 (R03990, EC 1.3.99.-). Catalysed by acyl-CoA dehydrogenase: fadE.
(6) trans-Tetradec-2-enoyl-CoA <=> (S)-3-Hydroxytetradecanoyl-CoA. (S)-3-Hydroxytetradecanoyl-CoA <=> trans-Tetradec-2-enoyl-CoA + H2O (R04740, EC 4.2.1.17). Catalysed by 3-hydroxyacyl-CoA dehydrogenase / enoyl-CoA hydratase / 3-hydroxybutyryl-CoA epimerase: fadJ; 3-hydroxyacyl-CoA dehydrogenase / enoyl-CoA hydratase / 3-hydroxybutyryl-CoA epimerase / enoyl-CoA isomerase: fadB.
(7) (S)-3-Hydroxytetradecanoyl-CoA <=> 3-Oxotetradecanoyl-CoA. (S)-3-Hydroxytetradecanoyl-CoA + NAD+ <=> 3-Oxotetradecanoyl-CoA + NADH (R04739, EC 1.1.1.35). Catalysed by 3-hydroxyacyl-CoA dehydrogenase / enoyl-CoA hydratase / 3-hydroxybutyryl-CoA epimerase: fadJ; 3-hydroxyacyl-CoA dehydrogenase / enoyl-CoA hydratase / 3-hydroxybutyryl-CoA epimerase / enoyl-CoA isomerase: fadB.
(8) 3-Oxotetradecanoyl-CoA <=> Lauroyl-CoA + Acetyl-CoA. Lauroyl-CoA + Acetyl-CoA <=> CoA + 3-Oxotetradecanoyl-CoA (R03858, EC 2.3.1.16). Catalysed by acetyl-CoA acyltransferase: fadA, AOB99_11055.
(9) Lauroyl-CoA => 2-trans-Dodecenoyl-CoA. Lauroyl-CoA + FAD <=> 2-trans-Dodecenoyl-CoA + FADH2 (R03857, EC 1.3.99.-). Catalysed by acyl-CoA dehydrogenase: fadE.
(10) 2-trans-Dodecenoyl-CoA <=> (S)-3-Hydroxydodecanoyl-CoA. (S)-3-Hydroxydodecanoyl-CoA <=> 2-trans-Dodecenoyl-CoA + H2O (R04170, EC 4.2.1.17). Catalysed by 3-hydroxyacyl-CoA dehydrogenase / enoyl-CoA hydratase / 3-hydroxybutyryl-CoA epimerase: fadJ; 3-hydroxyacyl-CoA dehydrogenase / enoyl-CoA hydratase / 3-hydroxybutyryl-CoA epimerase / enoyl-CoA isomerase: fadB.
(11) (S)-3-Hydroxydodecanoyl-CoA <=> 3-Oxododecanoyl-CoA. (S)-3-Hydroxydodecanoyl-CoA + NAD+ <=> 3-Oxododecanoyl-CoA + NADH + H+ (R04741, EC 1.1.1.35). Catalysed by 3-hydroxyacyl-CoA dehydrogenase / enoyl-CoA hydratase / 3-hydroxybutyryl-CoA epimerase: fadJ; 3-hydroxyacyl-CoA dehydrogenase / enoyl-CoA hydratase / 3-hydroxybutyryl-CoA epimerase / enoyl-CoA isomerase: fadB.
(12) 3-Oxododecanoyl-CoA <=> Decanoyl-CoA + Acetyl-CoA. Decanoyl-CoA + Acetyl-CoA <=> CoA + 3-Oxododecanoyl-CoA (R04742, EC 2.3.1.16). Catalysed by acetyl-CoA acyltransferase: fadA, AOB99_11055.
(13) Decanoyl-CoA => trans-Dec-2-enoyl-CoA. Decanoyl-CoA + FAD <=> trans-Dec-2-enoyl-CoA + FADH2 (R04754, EC 1.3.99.-). Catalysed by acyl-CoA dehydrogenase: fadE.
(14) trans-Dec-2-enoyl-CoA <=> (S)-Hydroxydecanoyl-CoA. (S)-Hydroxydecanoyl-CoA <=> trans-Dec-2-enoyl-CoA + H2O (R04744, EC 4.2.1.17). Catalysed by 3-hydroxyacyl-CoA dehydrogenase / enoyl-CoA hydratase / 3-hydroxybutyryl-CoA epimerase: fadJ; 3-hydroxyacyl-CoA dehydrogenase / enoyl-CoA hydratase / 3-hydroxybutyryl-CoA epimerase / enoyl-CoA isomerase: fadB.
(15) (S)-Hydroxydecanoyl-CoA <=> 3-Oxodecanoyl-CoA. Reaction R04743.
(16) 3-Oxodecanoyl-CoA <=> Octanoyl-CoA + Acetyl-CoA. Octanoyl-CoA + Acetyl-CoA <=> CoA + 3-Oxodecanoyl-CoA (R03778, EC 2.3.1.16). Catalysed by acetyl-CoA acyltransferase: fadA, AOB99_11055.
(17) Octanoyl-CoA => trans-Oct-2-enoyl-CoA. Octanoyl-CoA + FAD <=> trans-Oct-2-enoyl-CoA + FADH2 (R03777, EC 1.3.99.-). Catalysed by acyl-CoA dehydrogenase: fadE.
(18) trans-Oct-2-enoyl-CoA <=> (S)-3-Hydroxyoctanoyl-CoA. (S)-3-Hydroxyoctanoyl-CoA <=> trans-Oct-2-enoyl-CoA + H2O (R04746, EC 4.2.1.17). Catalysed by 3-hydroxyacyl-CoA dehydrogenase / enoyl-CoA hydratase / 3-hydroxybutyryl-CoA epimerase: fadJ; 3-hydroxyacyl-CoA dehydrogenase / enoyl-CoA hydratase / 3-hydroxybutyryl-CoA epimerase / enoyl-CoA isomerase: fadB.
(19) (S)-3-Hydroxyoctanoyl-CoA <=> 3-Oxooctanoyl-CoA. (S)-3-Hydroxyoctanoyl-CoA + NAD+ <=> 3-Oxooctanoyl-CoA + NADH + H+ (R04745, EC 1.1.1.35). Catalysed by 3-hydroxyacyl-CoA dehydrogenase / enoyl-CoA hydratase / 3-hydroxybutyryl-CoA epimerase: fadJ; 3-hydroxyacyl-CoA dehydrogenase / enoyl-CoA hydratase / 3-hydroxybutyryl-CoA epimerase / enoyl-CoA isomerase: fadB.
(20) 3-Oxooctanoyl-CoA <=> Hexanoyl-CoA + Acetyl-CoA. Hexanoyl-CoA + Acetyl-CoA <=> CoA + 3-Oxooctanoyl-CoA (R04747, EC 2.3.1.16). Catalysed by acetyl-CoA acyltransferase: fadA, AOB99_11055.
(21) Hexanoyl-CoA => trans-Hex-2-enoyl-CoA. Hexanoyl-CoA + FAD <=> trans-Hex-2-enoyl-CoA + FADH2 (R04751, EC 1.3.99.-). Catalysed by acyl-CoA dehydrogenase: fadE.
(22) trans-Hex-2-enoyl-CoA <=> (S)-Hydroxyhexanoyl-CoA. (S)-Hydroxyhexanoyl-CoA <=> trans-Hex-2-enoyl-CoA + H2O (R04749, EC 4.2.1.17). Catalysed by 3-hydroxyacyl-CoA dehydrogenase / enoyl-CoA hydratase / 3-hydroxybutyryl-CoA epimerase: fadJ; 3-hydroxyacyl-CoA dehydrogenase / enoyl-CoA hydratase / 3-hydroxybutyryl-CoA epimerase / enoyl-CoA isomerase: fadB.
(23) (S)-Hydroxyhexanoyl-CoA <=> 3-Oxohexanoyl-CoA. (S)-Hydroxyhexanoyl-CoA + NAD+ <=> 3-Oxohexanoyl-CoA + NADH + H+ (R04748, EC 1.1.1.35). Catalysed by 3-hydroxyacyl-CoA dehydrogenase / enoyl-CoA hydratase / 3-hydroxybutyryl-CoA epimerase: fadJ; 3-hydroxyacyl-CoA dehydrogenase / enoyl-CoA hydratase / 3-hydroxybutyryl-CoA epimerase / enoyl-CoA isomerase: fadB.
(24) 3-Oxohexanoyl-CoA <=> Butanoyl-CoA + Acetyl-CoA. Acetyl-CoA + Butanoyl-CoA <=> CoA + 3-Oxohexanoyl-CoA (R01177, EC 2.3.1.16). Catalysed by acetyl-CoA acyltransferase: fadA, AOB99_11055.
(25) Butanoyl-CoA <=> Crotonoyl-CoA. Butanoyl-CoA + FAD <=> FADH2 + Crotonoyl-CoA (R01175, EC 1.3.99.-). Catalysed by acyl-CoA dehydrogenase: fadE.
(26) Crotonoyl-CoA <=> (S)-3-Hydroxybutanoyl-CoA. (S)-3-Hydroxybutanoyl-CoA <=> Crotonoyl-CoA + H2O (R03026, EC 4.2.1.17). Catalysed by 3-hydroxyacyl-CoA dehydrogenase / enoyl-CoA hydratase / 3-hydroxybutyryl-CoA epimerase: fadJ; 3-hydroxyacyl-CoA dehydrogenase / enoyl-CoA hydratase / 3-hydroxybutyryl-CoA epimerase / enoyl-CoA isomerase: fadB.
(27) (S)-3-Hydroxybutanoyl-CoA <=> Acetoacetyl-CoA. (S)-3-Hydroxybutanoyl-CoA + NAD+ <=> Acetoacetyl-CoA + NADH + H+ (R01975, EC 1.1.1.35). Catalysed by 3-hydroxyacyl-CoA dehydrogenase / enoyl-CoA hydratase / 3-hydroxybutyryl-CoA epimerase: fadJ; 3-hydroxyacyl-CoA dehydrogenase / enoyl-CoA hydratase / 3-hydroxybutyryl-CoA epimerase / enoyl-CoA isomerase: fadB.
(28) Acetoacetyl-CoA <=> Acetyl-CoA. 2 Acetyl-CoA <=> CoA + Acetoacetyl-CoA (R00238, EC 2.3.1.16). Catalysed by acetyl-CoA acyltransferase: fadA, AOB99_11055.

[Reaction sequence 3 (genes listed for only part of it)]
(1) Acetyl-CoA => Malonyl-CoA. ATP + Acetyl-CoA + HCO3- <=> ADP + Orthophosphate + Malonyl-CoA (R00742, EC 6.4.1.2). Catalysed by acetyl-CoA carboxylase, biotin carboxylase subunit: AOB99_02400; acetyl-CoA carboxylase carboxyl transferase subunit alpha: AOB99_08230, AOB99_13285; acetyl-CoA carboxylase carboxyl transferase subunit beta: AOB99_10955; acetyl-CoA/propionyl-CoA/long-chain acyl-CoA carboxylase, biotin carboxylase, biotin carboxyl carrier protein: AOB99_02065.
(2) Malonyl-CoA => Malonyl-[acyl-carrier protein]. Malonyl-CoA + Acyl-carrier protein <=> CoA + Malonyl-[acyl-carrier protein] (R01626, EC 2.3.1.39). Catalysed by [acyl-carrier-protein] S-malonyltransferase: AOB99_06730, AOB99_15745.
(3) From the substrate of step 1: Acetyl-CoA => Acetyl-[acyl-carrier protein]. Reaction R01624.
(4) Acetyl-[acyl-carrier protein] + Malonyl-[acyl-carrier protein] => Acetoacetyl-[acp]. Reaction R04355 (AOB99_10990, AOB99_06745), as in step 1 of reaction sequence 1.
* Alternative to steps 3-4: Acetyl-CoA + Malonyl-[acyl-carrier protein] => Acetoacetyl-[acp]. Acetyl-CoA + Malonyl-[acyl-carrier protein] <=> Acetoacetyl-[acp] + CoA + CO2 (R10707, EC 2.3.1.180). Catalysed by 3-oxoacyl-[acyl-carrier-protein] synthase III: AOB99_06725.

[Further reactions]
* Hexadecanoic acid => Palmitoyl-CoA. ATP + Hexadecanoic acid + CoA <=> AMP + Palmitoyl-CoA + Diphosphate (R01280, EC 6.2.1.3). Catalysed by long-chain-fatty-acid---CoA ligase: AOB99_07745, AOB99_12235.
* Hexadecanoyl-[acp] => 3-Oxostearoyl-[acp]. Hexadecanoyl-[acp] + Malonyl-[acyl-carrier protein] <=> 3-Oxostearoyl-[acp] + Acyl-carrier protein + CO2 (R07762, EC 2.3.1.179, 2.3.1.41). Catalysed by 3-oxoacyl-[acyl-carrier-protein] synthase I: AOB99_10990; 3-oxoacyl-[acyl-carrier-protein] synthase II: AOB99_06745.
* 3-Oxostearoyl-[acp] => (3R)-3-Hydroxyoctadecanoyl-[acyl-carrier protein]. 3-Oxostearoyl-[acp] + NADPH + H+ <=> (3R)-3-Hydroxyoctadecanoyl-[acyl-carrier protein] + NADP+ (R07763, EC 1.1.1.100). Catalysed by 3-oxoacyl-[acyl-carrier protein] reductase: AOB99_00360, fabG, AOB99_15795.
* (3R)-3-Hydroxyoctadecanoyl-[acyl-carrier protein] => (2E)-Octadecenoyl-[acp]. (3R)-3-Hydroxyoctadecanoyl-[acyl-carrier protein] <=> (2E)-Octadecenoyl-[acp] + H2O (R07764, EC 2.3.1.-, 4.2.1.-). Catalysed by 3-hydroxyacyl-[acyl-carrier-protein] dehydratase: AOB99_13310.
* (2E)-Octadecenoyl-[acp] => Octadecanoyl-[acyl-carrier protein]. (2E)-Octadecenoyl-[acp] + NADH + H+ <=> Octadecanoyl-[acyl-carrier protein] + NAD+ (R07765, EC 1.3.1.9). Catalysed by enoyl-[acyl-carrier protein] reductase I: AOB99_08845.

Name of this pathway: Fatty acid metabolism - Proteus mirabilis CYPV1
KEGG pathway pvl01212
Class: Pathway map

[Modules complete in this genome]
* beta-Oxidation, acyl-CoA synthesis (M00086)
* Fatty acid biosynthesis, initiation (M00082)
* Fatty acid biosynthesis, elongation (M00083)
* beta-Oxidation (M00087)
